Organism: Saccharomyces cerevisiae S288C
Source: YMDB

## Reactions of these enzymes among the pathway's metabolites
1. PA(14:0/14:1(11Z)) + Hydrogen Ion + Cytidine triphosphate => Pyrophosphate + CDP-DG(14:0/14:1(11Z)); enzyme: Phosphatidate cytidylyltransferase (CDS1), Phosphatidate cytidylyltransferase, mitochondrial (TAM41)
2. CDP-DG(14:0/14:1(11Z)) + Glycerol 3-phosphate => PGP(16:0/16:0) + Hydrogen Ion + Cytidine monophosphate; enzyme: CDP-diacylglycerol--glycerol-3-phosphate 3-phosphatidyltransferase (PGS1)
3. PGP(16:0/16:0) + water => phosphate + PG(16:0/16:0); enzyme: Phosphatidylglycerophosphatase GEP4, mitochondrial (GEP4)
4. PG(16:0/16:0) + CDP-DG(16:1(9Z)/26:1(9Z)) => Cytidine monophosphate + Hydrogen Ion + CL(14:0/14:1(11Z)/16:1(9Z)/26:1(9Z)); enzyme: Cardiolipin synthase (CRD1)
5. CL(14:0/14:1(11Z)/16:1(9Z)/26:1(9Z)) => 1-MLCL(0:0/16:0/16:0/16:0); enzyme: Cld1p (N1P9W4)
6. 2-MLCL(16:0/16:0/16:0/0:0) => CL(14:0/14:1(11Z)/16:1(9Z)/26:1(9Z)); enzyme: Taz1p (N1NWI7)

## Proteins
Probable 1-acyl-sn-glycerol-3-phosphate acyltransferase (SLC1, YDL052C, P33333); Glycerol-3-phosphate O-acyltransferase 1 (GPT1, YBL011W, P32784); Glycerol-3-phosphate O-acyltransferase 2 (GPT2, YKR067W, P36148); Lysophospholipid acyltransferase (ALE1, YOR175C, Q08548); CDP-diacylglycerol--glycerol-3-phosphate 3-phosphatidyltransferase (PGS1, YCL004W, P25578); Phosphatidate cytidylyltransferase (CDS1, YBR029C, P38221); Cardiolipin synthase (CRD1, YDL142C, Q07560); Lipase 5 (TGL5, YOR081C, Q12043); Lipase 4 (TGL4, YKR089C, P36165); Phosphatidylglycerophosphatase GEP4, mitochondrial (GEP4, YHR100C, P38812); Taz1p (N1NWI7); Cld1p (N1P9W4); Mitochondrial distribution and morphology protein 35 (MDM35, YKL053C-A, O60200); Mitochondrial distribution and morphology protein 10 (MDM10, YAL010C, P18409); Maintenance of mitochondrial morphology protein 1 (MMM1, YLL006W, P41800); Mitochondrial distribution and morphology protein 34 (MDM34, YGL219C, P53083); Phosphatidate cytidylyltransferase, mitochondrial (TAM41, YGR046W, P53230); Protein UPS1, mitochondrial (UPS1, YLR193C, Q05776); Lysophosphatidic acid:oleoyl-CoA acyltransferase 1 (LOA1, YPR139C, Q06508); Mitochondrial distribution and morphology protein 12 (MDM12, YOL009C, Q92328)

## Metabolites
Coenzyme A; Glycerol 3-phosphate; Pyrophosphate; LPA(16:0/0:0); Cytidine triphosphate; Palmityl-CoA; Dihydroxyacetone phosphate; Cytidine monophosphate; NADPH; NADP; hexadec-2-enoyl-CoA; palmitoyl-CoA; hydron; water; phosphate; PA(16:0/16:1(9Z)); CL(14:0/14:1(11Z)/16:1(9Z)/26:1(9Z)); 1-MLCL(0:0/16:0/16:0/16:0); 2-MLCL(16:0/16:0/16:0/0:0); CDP-DG(14:0/14:1(11Z)); CDP-DG(16:1(9Z)/26:1(9Z)); PA(14:0/14:1(11Z)); PGP(16:0/16:0); PG(16:0/16:0); Glycerone phosphate

Pathway: Cardiolipin Biosynthesis CL(14:0/14:1(11Z)/16:1(9Z)/26:1(9Z)) (PW008392)